Reactions with no subsystem in an organism or community that the file does not name
Subsystem of GCF_022693475.1 (pascalaldo/bigg_models_data), a genome-scale metabolic model of an organism or community that the file does not name. It holds 189 reactions and 7 genes.

reaction | equation | compartment | EC | gene rule | PMID
AMP deaminase | AMP + H2O => IMP + Ammonia | cytosol | - | CLOINNGCF_022693475_07710 | -
CTP synthase (NH3) | ATP + Ammonia + UTP => ADP + CTP + H+ + Phosphate | cytosol | - | CLOINNGCF_022693475_17610 | -
Biomass reaction | 0.000223 10-Formyltetrahydrofolate + 0.513689 L-Alanine + 0.000223 S-Adenosyl-L-methionine + 0.295792 L-Arginine + 0.241055 L-Asparagine + 0.241055 L-Aspartate + 54.1248 ATP + 0.005205 Calcium + 0.005205 Chloride + 0.000576 CoA + 0.0001 Co2+ + 0.133508 CTP + 0.000709 Copper + 0.09158 L-Cysteine + 0.026166 DATP + 0.027017 DCTP + 0.027017 DGTP + 0.026166 DTTP + 0.000223 FAD + 0.006715 Fe2+ + 0.007808 Iron (Fe3+) + 0.26316 L-Glutamine + 0.26316 L-Glutamate + 0.612638 Glycine + 0.215096 GTP + 48.6015 H2O + 0.094738 L-Histidine + 0.290529 L-Isoleucine + 0.195193 Potassium + 0.450531 L-Leucine + 0.343161 L-Lysine + 0.153686 L-Methionine + 0.008675 Magnesium + 0.000223 5,10-Methylenetetrahydrofolate + 0.000691 Manganese + 0.0001 Menaquinol 8 + 0.001831 NAD+ + 0.000447 NADP+ + 0.185265 L-Phenylalanine + 0.221055 L-Proline + 0.000223 Pyridoxal 5'-phosphate + 0.000223 Riboflavin C17H20N4O6 + 0.215792 L-Serine + 0.004338 Sulfate + 0.000223 5,6,7,8-Tetrahydrofolate + 0.000223 Thiamine diphosphate + 0.253687 L-Threonine + 0.056843 L-Tryptophan + 0.137896 L-Tyrosine + 0.1 Undecaprenyl-diphospho-N-acetylmuramoyl-(N-acetylglucosamine)-L-ala-D-glu-meso-2,6-diaminopimeloyl-D-ala-D-ala + 0.144104 UTP + 0.423162 L-Valine + 0.000341 Zinc => 53.95 ADP + 53.95 H+ + 53.9457 Phosphate + 0.773903 Diphosphate | cytosol | - | - | -
Aldose 1 epimerase | D-Galactose <=> Alpha D galactose | cytosol | - | - | -
Galactokinase | Alpha D galactose + ATP => ADP + Alpha-D-Galactose 1-phosphate + H+ | cytosol | - | CLOINNGCF_022693475_13080 | -
Glutamine synthetase | ATP + L-Glutamate + Ammonia => ADP + L-Glutamine + Phosphate | cytosol | - | CLOINNGCF_022693475_18550 | -
Carboxylic acid dissociation | H+ + Bicarbonate <=> Carbonic acid | cytosol | - | none (spontaneous) | -
NADH oxidase | H+ + NADH + O2 => Hydrogen peroxide + NAD+ | cytosol | 1.6.3.1, 1.6.3.3 | CLOINNGCF_022693475_09455 and CLOINNGCF_022693475_09460 | -
EX_2ameph_e | 2-Aminoethylphosphonate <=> | extracellular space | - | - | -
2  Hydroxymethyl phenol exchange | 2 Hydroxymethyl phenol <=> | extracellular space | - | - | -
2 Phosphoglycolate exchange | 2-Phosphoglycolate <=> | extracellular space | - | - | -
4-Aminobutanoate exchange | 4-Aminobutanoate <=> | extracellular space | - | - | -
4-Hydroxy-benzyl alcohol exchange | 4-Hydroxy-benzyl alcohol <=> | extracellular space | - | - | -
5-Dehydro-D-gluconate exchange | 5-Dehydro-D-gluconate <=> | extracellular space | - | - | -
L-alanine-L-glutamate exchange | L-alanine-L-glutamate <=> | extracellular space | - | - | -
R  3 Hydroxy 4Z decenic acid exchange | 3 Hydroxy 4Z decenic acid <=> | extracellular space | - | - | -
R  3 Hydroxydodecanoic acid exchange | 3 Hydroxydodecanoic acid <=> | extracellular space | - | - | -
L Arabinitol exchange | L Arabinitol <=> | extracellular space | - | - | -
Acetaldehyde exchange | Acetaldehyde <=> | extracellular space | - | - | -
N-Acetyl-D-glucosamine exchange | N-Acetyl-D-glucosamine <=> | extracellular space | - | - | -
N-Acetyl-D-mannosamine exchange | N-Acetyl-D-mannosamine <=> | extracellular space | - | - | -
N-Acetylneuraminate exchange | N-Acetylneuraminate <=> | extracellular space | - | - | -
EX actn R LPAREN e RPAREN | R Acetoin <=> | extracellular space | - | - | -
Adenine exchange | Adenine <=> | extracellular space | - | - | -
Ala L asp L exchange | Ala L asp L <=> | extracellular space | - | - | -
Ala L glu L exchange | Ala L glu L <=> | extracellular space | - | - | -
EX_ala_L_thr__L_e | Ala-L-Thr-L <=> | extracellular space | - | - | -
D-Alanine exchange | D-Alanine <=> | extracellular space | - | - | -
L-Alanine exchange | L-Alanine <=> | extracellular space | - | - | -
Ala-gln exchange | Ala-Gln <=> | extracellular space | - | - | -
Ala-His exchange | Ala-His <=> | extracellular space | - | - | -
Ala-leu exchange | Ala-Leu <=> | extracellular space | - | - | -
D-Alanyl-D-alanine exchange | D-Alanyl-D-alanine <=> | extracellular space | - | - | -
L-alanylglycine exchange | L-alanylglycine <=> | extracellular space | - | - | -
N-Acetyl-D-glucosamine(anhydrous)N-Acetylmuramic acid exchange | N-Acetyl-D-glucosamine(anhydrous)N-Acetylmuramic acid <=> | extracellular space | - | - | -
L-Arabinose exchange | L-Arabinose <=> | extracellular space | - | - | -
Arbutin exchange | Arbutin <=> | extracellular space | - | - | -
L-Arginine exchange | L-Arginine <=> | extracellular space | - | - | -
L-Ascorbate exchange | L-Ascorbate <=> | extracellular space | - | - | -
L-Asparagine exchange | L-Asparagine <=> | extracellular space | - | - | -
D-Aspartate exchange | D-Aspartate <=> | extracellular space | - | - | -
L-Aspartate exchange | L-Aspartate <=> | extracellular space | - | - | -
Beta alanyl L alanine exchange | Beta alanylL alanine <=> | extracellular space | - | - | -
Beta alanyl beta alanine exchange | Beta alanyl beta alanine <=> | extracellular space | - | - | -
Beta alanyl L glycine exchange | Beta alanylL glycine <=> | extracellular space | - | - | -
Beta alanyl L leucine exchange | Beta alanylL leucine <=> | extracellular space | - | - | -
Beta Alaninamide exchange | Beta Alaninamide <=> | extracellular space | - | - | -
Biotin exchange | Biotin <=> | extracellular space | - | - | -
Benzoate exchange | Benzoate <=> | extracellular space | - | - | -
Calcium exchange | Calcium <=> | extracellular space | 3.6.3.8 | - | -
Exchange reaction for carnosine | L-Carnosine <=> | extracellular space | - | - | -
Cellobiose exchange | Cellobiose <=> | extracellular space | - | - | -
Cys-Gly exchange | Cys Gly <=> | extracellular space | - | - | -
Choline exchange | Choline <=> | extracellular space | - | - | -
EX chols LPAREN e RPAREN | Choline sulfate <=> | extracellular space | - | - | -
Chorismate exchange | Chorismate <=> | extracellular space | - | - | -
Citrate exchange | Citrate <=> | extracellular space | - | - | -
Chloride exchange | Chloride <=> | extracellular space | - | - | -
CO2 exchange | CO2 <=> | extracellular space | - | - | -
Co2+ exchange | Co2+ <=> | extracellular space | - | - | -
Cu2+ exchange | Copper <=> | extracellular space | - | - | -
L-Cysteine exchange | L-Cysteine <=> | extracellular space | - | - | -
EX_d23hb_e | 2,3-dihydroxybenzoate <=> | extracellular space | - | - | -
EX_dachi_e | Diacetylchitobiose <=> | extracellular space | - | - | -
Deoxycytidine exchange | Deoxycytidine <=> | extracellular space | - | - | -
Deoxy D Ribose exchange | Deoxyribose <=> | extracellular space | - | - | -
Exchange of Flavin adenine dinucleotide oxidized | FAD <=> | extracellular space | - | - | -
Fe2+ exchange | Fe2+ <=> | extracellular space | - | - | -
Fe3+ exchange | Iron (Fe3+) <=> | extracellular space | - | - | -
Fe(III)dicitrate exchange | Fe(III)dicitrate <=> | extracellular space | - | - | -
Ferrypyoverdine  P putida KT2440 specific  exchange | Ferrypyoverdine P putida KT2440 specific <=> | extracellular space | - | - | -
FMN exchange | FMN C17H19N4O9P <=> | extracellular space | - | - | -
EX fol LPAREN e RPAREN | Folate <=> | extracellular space | - | - | -
D-Fructose exchange | D-Fructose <=> | extracellular space | - | - | -
EX_fuc_e | L-fuculose <=> | extracellular space | - | - | -
Beta D-Galactose exchange | Beta D-Galactose <=> | extracellular space | - | - | -
D-Galactose exchange | D-Galactose <=> | extracellular space | - | - | -
D Galactosamine exchange | D Galactosamine C6H13NO5 <=> | extracellular space | - | - | -
Galactitol exchange | Galactitol <=> | extracellular space | - | - | -
D-Glucosamine exchange | D-Glucosamine <=> | extracellular space | - | - | -
D-Glucose exchange | D-Glucose <=> | extracellular space | - | - | -
EX_glc__aD_e | Alpha D-glucose <=> | extracellular space | - | - | -
L-Glutamine exchange | L-Glutamine <=> | extracellular space | - | - | -
L-Glutamate exchange | L-Glutamate <=> | extracellular space | - | - | -
Gly asn L exchange | Gly asn L <=> | extracellular space | - | - | -
Gly asp L exchange | Gly asp L <=> | extracellular space | - | - | -
Gly-cys exchange | Gly-Cys <=> | extracellular space | - | - | -
Glycine exchange | Glycine <=> | extracellular space | - | - | -
EX_gly_gln_e | Gly-Gln <=> | extracellular space | - | - | -
Gly glu L exchange | Gly glu L <=> | extracellular space | - | - | -
EX_gly_leu_e | Gly-Leu <=> | extracellular space | - | - | -
Gly-met exchange | Gly-Met <=> | extracellular space | - | - | -
Gly-Phe exchange | Gly-Phe <=> | extracellular space | - | - | -
Gly pro L exchange | Gly pro L C7H12N2O3 <=> | extracellular space | - | - | -
Gly-tyr exchange | Gly-Tyr <=> | extracellular space | - | - | -
Glycine betaine exchange | Glycine betaine <=> | extracellular space | - | - | -
Glycerol 3-phosphate exchange | Glycerol 3-phosphate <=> | extracellular space | - | - | -
EX_glyglygln_e | Glycine-glycine-glutamine tripeptide <=> | extracellular space | - | - | -
Reduced glutathione exchange | Reduced glutathione <=> | extracellular space | - | - | -
Guanine exchange | Guanine <=> | extracellular space | - | - | -
H2 exchange | Hydrogen <=> | extracellular space | - | - | -
Hydrogen peroxide exchange | Hydrogen peroxide <=> | extracellular space | - | - | -
H2O exchange | H2O <=> | extracellular space | - | - | -
Hydrogen sulfide exchange | Hydrogen sulfide <=> | extracellular space | - | - | -
H+ exchange | H+ <=> | extracellular space | - | - | -
EX_ham_e | Hydroxylamine <=> | extracellular space | - | - | -
L-Histidine exchange | L-Histidine <=> | extracellular space | - | - | -
Hydroquinone exchange | Hydroquinone <=> | extracellular space | - | - | -
Hypoxanthine exchange | Hypoxanthine <=> | extracellular space | - | - | -
L-Isoleucine exchange | L-Isoleucine <=> | extracellular space | - | - | -
Myo-Inositol exchange | Myo-Inositol <=> | extracellular space | - | - | -
EX_istfrnA_e | Iron bound extracellular staphyloferrin A <=> | extracellular space | - | - | -
EX_istfrnB_e | Iron bound extracellular staphyloferrin B <=> | extracellular space | - | - | -
K+ exchange | Potassium <=> | extracellular space | - | - | -
L-Lactate exchange | L-Lactate <=> | extracellular space | - | - | -
Lactose exchange | Lactose <=> | extracellular space | - | - | -
L-Leucine exchange | L-Leucine <=> | extracellular space | - | - | -
L-Lysine exchange | L-Lysine <=> | extracellular space | - | - | -
EX_lysglugly_e | Lysine-glutamine-glycine tripeptide <=> | extracellular space | - | - | -
EX_m4po_e | 4-methylphenol <=> | extracellular space | - | - | -
Alpha Methyl D glucoside exchange | Alpha Methyl D glucoside <=> | extracellular space | - | - | -
L-Malate exchange | L-Malate <=> | extracellular space | - | - | -
Maltose exchange | Maltose <=> | extracellular space | - | - | -
EX malthp LPAREN e RPAREN | Maltoheptaose <=> | extracellular space | - | - | -
Maltohexaose exchange | Maltohexaose <=> | extracellular space | - | - | -
Maltotriose exchange | Maltotriose <=> | extracellular space | - | - | -
D-Mannose exchange | D-Mannose <=> | extracellular space | - | - | -
2(alpha-D-Mannosyl)-D-glycerate exchange | 2(alpha-D-Mannosyl)-D-glycerate <=> | extracellular space | - | - | -
Beta Methylglucoside exchange | Beta Methylglucoside <=> | extracellular space | - | - | -
Methanol exchange | Methanol <=> | extracellular space | - | - | -
Met L ala L exchange | Met L ala L C8H16N2O3S <=> | extracellular space | - | - | -
D-Methionine exchange | D-Methionine <=> | extracellular space | - | - | -
L-Methionine exchange | L-Methionine <=> | extracellular space | - | - | -
L Methionine S oxide exchange | L Methionine S oxide <=> | extracellular space | - | - | -
L-methionine-R-sulfoxide exchange | L-methionine-R-sulfoxide <=> | extracellular space | - | - | -
L-Methionine S-oxide exchange | L-Methionine Sulfoxide <=> | extracellular space | - | - | -
Mg exchange | Magnesium <=> | extracellular space | - | - | -
Mn2+ exchange | Manganese <=> | extracellular space | - | - | -
D-Mannitol exchange | D-Mannitol <=> | extracellular space | - | - | -
Methanesulfonate exchange | Methanesulfonate <=> | extracellular space | - | - | -
(2R,4S)-2-methyl-2,3,3,4-tetrahydroxytetrahydrofuran exchange | (2R,4S)-2-methyl-2,3,3,4-tetrahydroxytetrahydrofuran <=> | extracellular space | - | - | -
Ammonia exchange | Ammonium <=> | extracellular space | - | - | -
Nitrate exchange | Nitrate <=> | extracellular space | - | - | -
O2 exchange | O2 <=> | extracellular space | - | - | -
L-Phenylalanine exchange | L-Phenylalanine <=> | extracellular space | - | - | -
Protoheme exchange | Protoheme <=> | extracellular space | - | - | -
Phosphate exchange | Phosphate <=> | extracellular space | - | - | -
(R)-Pantothenate exchange | (R)-Pantothenate <=> | extracellular space | - | - | -
Propanoyl phosphate exchange | Propanoyl phosphate <=> | extracellular space | - | - | -
EX_ppat_e | Phosphonate <=> | extracellular space | - | - | -
L-Proline exchange | L-Proline <=> | extracellular space | - | - | -
L-Prolinylglycine exchange | L-Prolinylglycine <=> | extracellular space | - | - | -
EX_prohisglu_e | Proline-histidine-glutamine tripeptide <=> | extracellular space | - | - | -
Putrescine exchange | Putrescine <=> | extracellular space | - | - | -
Pyoverdine  P putida specific  exchange | Pyoverdine P putida specific <=> | extracellular space | - | - | -
Raffinose exchange | Raffinose <=> | extracellular space | - | - | -
D-Ribose exchange | D-Ribose <=> | extracellular space | - | - | -
Riboflavin exchange | Riboflavin C17H20N4O6 <=> | extracellular space | - | - | -
EX s LPAREN e RPAREN | Sulfur <=> | extracellular space | - | - | -
Salicin exchange | Salicin <=> | extracellular space | - | - | -
D-Sorbitol exchange | D-Sorbitol <=> | extracellular space | - | - | -
Selenate exchange | Selenate <=> | extracellular space | - | - | -
D-Serine exchange | D-Serine <=> | extracellular space | - | - | -
L-Serine exchange | L-Serine <=> | extracellular space | - | - | -
EX_serglugly_e | Serine-glutamine-glycine tripeptide <=> | extracellular space | - | - | -
Selenite exchange | Selenite <=> | extracellular space | - | - | -
Sulfate exchange | Sulfate <=> | extracellular space | - | - | -
Spermidine exchange | Spermidine <=> | extracellular space | - | - | -
EX_stfrnA_e | Staphyloferrin A <=> | extracellular space | - | - | -
EX_stfrnB_e | Staphyloferrin B <=> | extracellular space | - | - | -
Sucrose exchange | Sucrose <=> | extracellular space | - | - | -
Sulfoacetate exchange | Sulfoacetate <=> | extracellular space | - | - | -
EX_tgt_e | Tagatose <=> | extracellular space | - | - | -
Thiamin exchange | Thiamin <=> | extracellular space | - | - | -
L-Threonine exchange | L-Threonine <=> | extracellular space | - | - | -
Thymine exchange | Thymine <=> | extracellular space | - | - | -
EX_tmam_e | Trimethylamine <=> | extracellular space | - | - | -
Trehalose exchange | Trehalose <=> | extracellular space | - | - | -
L-Tryptophan exchange | L-Tryptophan <=> | extracellular space | - | - | -
L-Tyrosine exchange | L-Tyrosine <=> | extracellular space | - | - | -
Uracil exchange | Uracil <=> | extracellular space | - | - | -
Urea exchange | Urea <=> | extracellular space | - | - | -
L-Valine exchange | L-Valine <=> | extracellular space | - | - | -
Xanthine exchange | Xanthine <=> | extracellular space | - | - | -
D-Xylose exchange | D-Xylose <=> | extracellular space | - | - | -
Zinc exchange | Zinc <=> | extracellular space | - | - | -
2-aceto-2-hydroxybutanoate synthase | 2-(alpha-Hydroxyethyl)thiamine diphosphate + 2-Oxobutanoate => (S)-2-Aceto-2-hydroxybutanoate + H+ + Thiamine diphosphate | cytosol | - | CLOINNGCF_022693475_05115 | -
Pyruvate acetaldehydetransferase (decarboxylating) | 2 H+ + Pyruvate + Thiamine diphosphate => 2-(alpha-Hydroxyethyl)thiamine diphosphate + CO2 | cytosol | - | CLOINNGCF_022693475_05115 | -
Acetolactate synthase | 2-(alpha-Hydroxyethyl)thiamine diphosphate + Pyruvate => (S)-2-Acetolactate + H+ + Thiamine diphosphate | cytosol | - | CLOINNGCF_022693475_05115 | -

Genes: CLOINNGCF_022693475_05115, CLOINNGCF_022693475_07710, CLOINNGCF_022693475_17610, CLOINNGCF_022693475_13080, CLOINNGCF_022693475_18550, CLOINNGCF_022693475_09455, CLOINNGCF_022693475_09460